Lipids in an organism or community that the file does not name
Subsystem of SRR9274793.asm1 (Gibbons-Lab/2021_microbiome_course_data), a genome-scale metabolic model of an organism or community that the file does not name. It holds 3 reactions and 1 gene.
The model file names no subsystems; reactions are grouped by the subsystem or pathway that their identifiers have in BiGG, VMH, KEGG or MetaCyc, so a group may be only a fragment of its pathway.

reaction | equation | compartment | EC | gene rule | PMID
ECOAH2c: Enoyl CoA hydratase  bacterial | 2-Methylprop-2-enoyl-CoA + H2O + H+ ⇌ S 3 Hydroxyisobutyryl CoA C25H38N7O18P3S | cytosol | 4.2.1.17 | - | -
HACOADr: 3 hydroxyacyl CoA dehydrogenase | 3-Hydroxy-2-methylpropanoate + NAD+ → H+ + S Methylmalonate semialdehyde + NADH | cytosol | - | - | -
KAS2: B-ketoacyl synthetase (n-C14:0) | Acetyl-CoA + 17 H+ + 6 Malonyl CoA + 12 NADPH → 6 CO2 + 7 CoA + 5 H2O + 12 NADP+ + Tetradecanoate (n-C14:0) | cytosol | 2.3.1.41 | k141_130_22 | -